1386087.3 (emmamglass/Bacterial_Pathogens_GENRE_Database): Chlorocyclohexane and chlorobenzene degradation
Organism: Neisseria meningitidis LNP21362
5 reactions and 2 genes.
The model file names no subsystems; reactions are grouped by the subsystem or pathway that their identifiers have in BiGG, VMH, KEGG or MetaCyc, so a group may be only a fragment of its pathway.
Gene identifiers with a prefix, such as xba:C7S18_18470, appear to be sequence matches in KEGG and can belong to other species.

- trans-4-Carboxymethylenebut-2-en-4-olide + H2O <-> Maleylacetate + H+ in the cytosol. 4-carboxymethylenebut-2-en-4-olide lactonohydrolase (EC 3.1.1.45), encoded by xba:C7S18_18470 or aua:M673_10040.
- 4-Carboxymethylenebut-2-en-4-olide + H2O <-> H+ + Maleylacetate in the cytosol. 4-Carboxymethylenebut-2-en-4-olide lactonohydrolase (EC 3.1.1.45), encoded by xba:C7S18_18470 or aua:M673_10040.
- 2,5-Dichloro-carboxymethylenebut-2-en-4-olide + H2O -> 2,5-Dichloro-4-oxohex-2-enedioate + H+ in the cytosol. 4-carboxymethylenebut-2-en-4-olide lactonohydrolase (EC 3.1.1.45), encoded by xba:C7S18_18470 or aua:M673_10040.
- 2,3,5-Trichlorodienelactone + H2O -> 2,3,5-Trichloromaleylacetate + H+ in the cytosol. 2,3,5-trichlorodienelactone lactonohydrolase (EC 3.1.1.45), encoded by xba:C7S18_18470 or aua:M673_10040.
- Protoanemonin + H2O <-> cis-Acetylacrylate + H+ in the cytosol. Protoanemonin lactonohydrolase (EC 3.1.1.45), encoded by xba:C7S18_18470 or aua:M673_10040.